One subsystem of 1003201.3 (emmamglass/PATHGENN), a genome-scale metabolic model of Rickettsia typhi str. TH1527: 3 reactions and 2 genes.
The model file names no subsystems; reactions are grouped by the subsystem or pathway that their identifiers have in BiGG, VMH, KEGG or MetaCyc, so a group may be only a fragment of its pathway.
Gene identifiers with a prefix, such as rty:RT0530, appear to be sequence matches in KEGG and can belong to other species.

reaction | equation | compartment | EC | gene rule | PMID
phenylacrylic acid decarboxylase | 4-Coumarate + H+ -> 4-Vinylphenol + CO2 | cytosol | 4.1.1.- | rty:RT0530 | -
rxn02415 | Caffeate + H+ -> 3,4-Dihydroxystyrene + CO2 | cytosol | 4.1.1.- | rty:RT0530 | -
Beta-D-Glucosyl-2-Coumarinate Glucohydrolase | beta-D-Glucosyl-2-coumarinate + H2O <-> beta-D-Glucose + 2-Coumarinate | cytosol | 3.2.1.21 | rty:RT0701 | -

Subsystem: Phenylpropanoid biosynthesis